Pathway: Peptidoglycan biosynthesis - Bacillus sp. A260
KEGG pathway baaz00550
Organism: Bacillus sp. A260 (Prokaryotes > Bacteria > Bacilli > Bacillus)
Genes are placed on KEGG's reference pathway by orthology. The organism may not use every step.
Only part of this genome's gene assignments is listed here.
Class: Metabolism > Glycan biosynthesis and metabolism

Peptidoglycan is a macromolecule made of long aminosugar strands cross-linked by short peptides. It forms the cell wall in bacteria surrounding the cytoplasmic membrane. The glycan strands are typically comprised of repeating N-acetylglucosamine (GlcNAc) and N-acetylmuramic acid (MurNAc) disaccharides. Each MurNAc is linked to a peptide of three to five amino acid residues. Disaccharide subunits are first assembled on the cytoplasmic side of the bacterial membrane on a polyisoprenoid anchor (lipid I and II). Polymerization of disaccharide subunits by transglycosylases and cross-linking of glycan strands by transpeptidases occur on the other side of the membrane. Bacterial cell wall biosynthesis inhibitors form a major class of antibiotics.

Reactions:
- UDP-N-acetyl-alpha-D-glucosamine => UDP-N-acetyl-3-(1-carboxyvinyl)-D-glucosamine. Phosphoenolpyruvate + UDP-N-acetyl-alpha-D-glucosamine <=> UDP-N-acetyl-3-(1-carboxyvinyl)-D-glucosamine + Orthophosphate (R00660, EC 2.5.1.7). Catalysed by UDP-N-acetylglucosamine 1-carboxyvinyltransferase: murA (GD442_25815), murA (GD442_26050).
- UDP-N-acetylmuramoyl-L-alanine => UDP-N-acetylmuramoyl-L-alanyl-D-glutamate. ATP + UDP-N-acetylmuramoyl-L-alanine + D-Glutamate <=> ADP + Orthophosphate + UDP-N-acetylmuramoyl-L-alanyl-D-glutamate (R02783, EC 6.3.2.9). Catalysed by UDP-N-acetylmuramoylalanine--D-glutamate ligase: murD (GD442_18820).
- UDP-N-acetylmuramoyl-L-alanyl-gamma-D-glutamyl-L-lysine + D-Alanyl-D-alanine => UDPMurNAc(oyl-L-Ala-D-gamma-Glu-L-Lys-D-Ala-D-Ala). ATP + UDP-N-acetylmuramoyl-L-alanyl-gamma-D-glutamyl-L-lysine + D-Alanyl-D-alanine <=> ADP + Orthophosphate + UDPMurNAc(oyl-L-Ala-D-gamma-Glu-L-Lys-D-Ala-D-Ala) (R04573, EC 6.3.2.10). Catalysed by UDP-N-acetylmuramoyl-tripeptide--D-alanyl-D-alanine ligase: murF (GD442_01300).
- UDPMurNAc(oyl-L-Ala-D-gamma-Glu-L-Lys-D-Ala-D-Ala) + di-trans,poly-cis-Undecaprenyl phosphate => MurAc(oyl-L-Ala-D-gamma-Glu-L-Lys-D-Ala-D-Ala)-diphospho-undecaprenol. UDPMurNAc(oyl-L-Ala-D-gamma-Glu-L-Lys-D-Ala-D-Ala) + di-trans,poly-cis-Undecaprenyl phosphate <=> UMP + MurAc(oyl-L-Ala-D-gamma-Glu-L-Lys-D-Ala-D-Ala)-diphospho-undecaprenol (R05629, EC 2.7.8.13). Catalysed by phospho-N-acetylmuramoyl-pentapeptide-transferase: mraY (GD442_18825).
- UDP-N-acetylmuramoyl-L-alanyl-D-glutamate => UDP-N-acetylmuramoyl-L-alanyl-gamma-D-glutamyl-meso-2,6-diaminopimelate. ATP + UDP-N-acetylmuramoyl-L-alanyl-D-glutamate + meso-2,6-Diaminoheptanedioate <=> ADP + Orthophosphate + UDP-N-acetylmuramoyl-L-alanyl-gamma-D-glutamyl-meso-2,6-diaminopimelate (R02788, EC 6.3.2.13). Catalysed by UDP-N-acetylmuramoyl-L-alanyl-D-glutamate--2,6-diaminopimelate ligase: murE (GD442_18830).
- UDP-N-acetylmuramoyl-L-alanyl-gamma-D-glutamyl-meso-2,6-diaminopimelate + D-Alanyl-D-alanine => UDP-N-acetylmuramoyl-L-alanyl-D-glutamyl-6-carboxy-L-lysyl-D-alanyl-D-alanine. ATP + UDP-N-acetylmuramoyl-L-alanyl-gamma-D-glutamyl-meso-2,6-diaminopimelate + D-Alanyl-D-alanine <=> ADP + Orthophosphate + UDP-N-acetylmuramoyl-L-alanyl-D-glutamyl-6-carboxy-L-lysyl-D-alanyl-D-alanine (R04617, EC 6.3.2.10). Catalysed by UDP-N-acetylmuramoyl-tripeptide--D-alanyl-D-alanine ligase: murF.
- UDP-N-acetylmuramoyl-L-alanyl-D-glutamyl-6-carboxy-L-lysyl-D-alanyl-D-alanine + di-trans,poly-cis-Undecaprenyl phosphate => Undecaprenyl-diphospho-N-acetylmuramoyl-L-alanyl-D-glutamyl-meso-2,6-diaminopimeloyl-D-alanyl-D-alanine. UDP-N-acetylmuramoyl-L-alanyl-D-glutamyl-6-carboxy-L-lysyl-D-alanyl-D-alanine + di-trans,poly-cis-Undecaprenyl phosphate <=> UMP + Undecaprenyl-diphospho-N-acetylmuramoyl-L-alanyl-D-glutamyl-meso-2,6-diaminopimeloyl-D-alanyl-D-alanine (R05630, EC 2.7.8.13). Catalysed by phospho-N-acetylmuramoyl-pentapeptide-transferase: mraY.
- trans,trans-Farnesyl diphosphate => di-trans,poly-cis-Undecaprenyl diphosphate. trans,trans-Farnesyl diphosphate + 8 Isopentenyl diphosphate <=> di-trans,poly-cis-Undecaprenyl diphosphate + 8 Diphosphate (R06447, EC 2.5.1.31). Catalysed by undecaprenyl diphosphate synthase: uppS (GD442_18380).
- di-trans,poly-cis-Undecaprenyl diphosphate => di-trans,poly-cis-Undecaprenyl phosphate. di-trans,poly-cis-Undecaprenyl diphosphate + H2O <=> di-trans,poly-cis-Undecaprenyl phosphate + Orthophosphate (R05627, EC 3.6.1.27). Catalysed by undecaprenyl-diphosphatase: GD442_12775.

Other genes on the map:
- spoVE (GD442_18815): peptidoglycan glycosyltransferase [K03588; EC 2.4.99.28]
- GD442_19005: peptidoglycan glycosyltransferase [K03588; EC 2.4.99.28]
- GD442_15500: D-alanyl-D-alanine carboxypeptidase family protein [K07260; EC 3.4.17.14]
- GD442_23815: D-Ala-D-Ala carboxypeptidase VanY [K07260; EC 3.4.17.14]
